One subsystem of GCA_900475675.1 (dienerlab/2026_strain_course), a genome-scale metabolic model of an organism or community that the file does not name: 6 reactions and 3 genes.

1. Ethanol:NADP+ oxidoreductase, EC 1.1.1.2
   NADP + Ethanol ⇌ H+ + NADPH + Acetaldehyde  (cytosol)
   Genes: LS483403_1_204

2. Glycerol:NADP+ oxidoreductase, EC 1.1.1.21
   NADP + Glycerol ⇌ H+ + NADPH + D-Glyceraldehyde  (cytosol)
   Genes: LS483403_1_204 or LS483403_1_976

3. (R)-Mevalonate:NADP+ oxidoreductase, EC 1.1.1.2
   NADPH + Mevaldate → NADP + Mevalonic acid  (cytosol)
   Genes: LS483403_1_204

4. D-Xylonate hydro-lyase, EC 4.2.1.82
   D-Xylonate → H2O + 2-Dehydro-3-deoxy-D-xylonate  (cytosol)
   Genes: LS483403_1_241

5. indole-3-ethanol:NADP+ oxidoreductase, EC 1.1.1.2
   NADP + Tryptophol ⇌ H+ + NADPH + Indoleacetaldehyde  (cytosol)
   Genes: LS483403_1_204

6. 6-Hydroxyhexanoate:NADP+ oxidoreductase, EC 1.1.1.2
   NADP + 6-Hydroxyhexanoate ⇌ H+ + NADPH + 6-Oxohexanoate  (cytosol)
   Genes: LS483403_1_204

Genes: LS483403_1_204, LS483403_1_976, LS483403_1_241

Subsystem: ethylene glycol biosynthesis (engineered)